starch synthesis in an organism or community that the file does not name
Subsystem of Model Exported from COBRA Toolbox (emilpaulitz/PCM), a genome-scale metabolic model of an organism or community that the file does not name. It holds 17 reactions and 9 genes.

- Adenosine 5-triphosphate + H+, proton + Glucose 1-phosphate + 0.208749 prot_G00232 + 0.227572 prot_G00606 → Diphosphate, Pyrophosphate + ADP-Glucose in the chloroplast. G1P adenylyltransferase (EC 2.7.7.27), encoded by ATIshikawa_1G14550 and ATIshikawa_2G21640.
- H2O, water + ADP-Glucose + 0.0610402 prot_G00919 → Adenosine 5-diphosphate + H+, proton + Starch, X+1 glucose units in the chloroplast. starch synthase (EC 2.4.1.21), encoded by ATIshikawa_3G10200.
- Adenosine 5-triphosphate + H+, proton + Glucose 1-phosphate + 0.208749 prot_G00232 + 0.225373 prot_G01471 → Diphosphate, Pyrophosphate + ADP-Glucose in the chloroplast. G1P adenylyltransferase (EC 2.7.7.27), encoded by ATIshikawa_1G14550 and ATIshikawa_5G26780.
- H2O, water + ADP-Glucose + 0.0825651 prot_G01143 → Adenosine 5-diphosphate + H+, proton + Starch, X+1 glucose units in the chloroplast. starch synthase (EC 2.4.1.21), encoded by ATIshikawa_4G25850.
- Adenosine 5-triphosphate + H+, proton + Glucose 1-phosphate + 0.227572 prot_G00606 + 0.220574 prot_G01475 → Diphosphate, Pyrophosphate + ADP-Glucose in the chloroplast. G1P adenylyltransferase (EC 2.7.7.27), encoded by ATIshikawa_2G21640 and ATIshikawa_5G47250.
- H2O, water + ADP-Glucose + 0.0502819 prot_G01178 → Adenosine 5-diphosphate + H+, proton + Starch, X+1 glucose units in the chloroplast. starch synthase (EC 2.4.1.21), encoded by ATIshikawa_5G30990.
- Adenosine 5-triphosphate + H+, proton + Glucose 1-phosphate + 0.225373 prot_G01471 + 0.220574 prot_G01475 → Diphosphate, Pyrophosphate + ADP-Glucose in the chloroplast. G1P adenylyltransferase (EC 2.7.7.27), encoded by ATIshikawa_5G26780 and ATIshikawa_5G47250.
- ADP-Glucose + 0.0610402 prot_G00919 + Starch, X+1 glucose units → Adenosine 5-diphosphate + H+, proton + Starch, X+2 glucose units in the chloroplast. starch synthase (EC 2.4.1.21), encoded by ATIshikawa_3G10200.
- Adenosine 5-triphosphate + H+, proton + Glucose 1-phosphate + 0.208749 prot_G00232 + 0.268301 prot_P55230 → Diphosphate, Pyrophosphate + ADP-Glucose in the chloroplast. G1P adenylyltransferase (EC 2.7.7.27), encoded by ATIshikawa_1G14550 and At1g27680.
- ADP-Glucose + 0.0825651 prot_G01143 + Starch, X+1 glucose units → Adenosine 5-diphosphate + H+, proton + Starch, X+2 glucose units in the chloroplast. starch synthase (EC 2.4.1.21), encoded by ATIshikawa_4G25850.
- Adenosine 5-triphosphate + H+, proton + Glucose 1-phosphate + 0.220574 prot_G01475 + 0.268301 prot_P55230 → Diphosphate, Pyrophosphate + ADP-Glucose in the chloroplast. G1P adenylyltransferase (EC 2.7.7.27), encoded by ATIshikawa_5G47250 and At1g27680.
- ADP-Glucose + 0.0502819 prot_G01178 + Starch, X+1 glucose units → Adenosine 5-diphosphate + H+, proton + Starch, X+2 glucose units in the chloroplast. starch synthase (EC 2.4.1.21), encoded by ATIshikawa_5G30990.
- ADP-Glucose + 0.0610402 prot_G00919 + Starch, X+2 glucose units → Adenosine 5-diphosphate + H+, proton + Starch, X+3 glucose units in the chloroplast. starch synthase (EC 2.4.1.21), encoded by ATIshikawa_3G10200.
- ADP-Glucose + 0.0825651 prot_G01143 + Starch, X+2 glucose units → Adenosine 5-diphosphate + H+, proton + Starch, X+3 glucose units in the chloroplast. starch synthase (EC 2.4.1.21), encoded by ATIshikawa_4G25850.
- ADP-Glucose + 0.0502819 prot_G01178 + Starch, X+2 glucose units → Adenosine 5-diphosphate + H+, proton + Starch, X+3 glucose units in the chloroplast. starch synthase (EC 2.4.1.21), encoded by ATIshikawa_5G30990.
- beta-D-glucose 6-phosphate + 0.0395638 prot_G01506 → Glucose 1-phosphate in the chloroplast. Phosphoglucomutase (EC 5.4.2.2), encoded by ATIshikawa_5G50500.
- Glucose 1-phosphate + 0.11664 prot_G01506 → beta-D-glucose 6-phosphate in the chloroplast. Phosphoglucomutase (reversible) (EC 5.4.2.2), encoded by ATIshikawa_5G50500.

Genes: ATIshikawa_1G14550, ATIshikawa_2G21640, ATIshikawa_5G26780, ATIshikawa_5G47250, At1g27680, ATIshikawa_5G50500, ATIshikawa_3G10200, ATIshikawa_4G25850, ATIshikawa_5G30990